One subsystem of AGORA 1.03 Microbacterium paraoxydans 77MFTsu3.2, a genome-scale metabolic model of Microbacterium paraoxydans 77MFTsu3.2: 168 reactions and 104 genes (part 1 of 2).

reaction | equation | compartment | EC | gene rule | PMID
S-Propane-1,2-diol facilitated transport | (S)-propane-1,2-diol [extracellular space] <-> (S)-propane-1,2-diol [cytosol] | several | - | - | -
meso-2,6-Diaminoheptanedioate transport via proton symport, reversible | meso-2,6-Diaminoheptanedioate [extracellular space] + H+ [extracellular space] <-> meso-2,6-Diaminoheptanedioate [cytosol] + H+ [cytosol] | several | - | - | -
L-Dopa transport in via proton symport | L-dopa [extracellular space] + H+ [extracellular space] -> L-dopa [cytosol] + H+ [cytosol] | several | - | - | -
3-Methyl-2-oxopentanoate transport via proton symport reversible | 3-methyl-2-oxopentanoate [extracellular space] + H+ [extracellular space] <-> 3-methyl-2-oxopentanoate [cytosol] + H+ [cytosol] | several | - | - | -
4-aminobenzoic acid transport via proton symport | 4-Aminobenzoate [extracellular space] + H+ [extracellular space] -> 4-Aminobenzoate [cytosol] + H+ [cytosol] | several | - | - | -
4-Hydroxybenzoate transport via proton symport | 4-hydroxybenzoate [extracellular space] + H+ [extracellular space] <-> 4-hydroxybenzoate [cytosol] + H+ [cytosol] | several | - | - | -
L-Dopa transport in via proton symport | 5-hydroxy-L-tryptophan [extracellular space] + H+ [extracellular space] -> 5-hydroxy-L-tryptophan [cytosol] + H+ [cytosol] | several | - | - | -
Acetaldehyde Reversible Transport | acetaldehyde [extracellular space] <-> acetaldehyde [cytosol] | several | - | - | -
acgam[c] transport via proton symport | N-acetyl-D-glucosamine [extracellular space] + H+ [extracellular space] <-> N-acetyl-D-glucosamine [cytosol] + H+ [cytosol] | several | - | - | -
N-Acetyl-D-glucosamine transport via PEP:Pyr PTS | N-acetyl-D-glucosamine [extracellular space] + Phosphoenolpyruvate [cytosol] -> N-acetyl-D-glucosamine 6-phosphate(2-) [cytosol] + pyruvate [cytosol] | several | - | g.29982.CDS.3073 and (g.29982.CDS.2823 or g.29982.CDS.3031) and unknown genes | -
acetate transporter | acetate [extracellular space] <-> acetate [cytosol] | several | - | - | -
L-alanyl-L-aspartate transport via ABC system | L-alanyl-L-aspartate [extracellular space] + ATP [cytosol] + H2O [cytosol] -> ADP [cytosol] + L-alanyl-L-aspartate [cytosol] + H+ [cytosol] + phosphate [cytosol] | several | - | (g.29982.CDS.3392 or g.29982.CDS.1233 or g.29982.CDS.2300 or g.29982.CDS.1103) or g.29982.CDS.2663 or (g.29982.CDS.811 or g.29982.CDS.1219) or (g.29982.CDS.1765 or g.29982.CDS.1502 or g.29982.CDS.762 or g.29982.CDS.2653) | -
L-alanyl-L-glutamine transport via ABC system | L-alanyl-L-glutamine [extracellular space] + ATP [cytosol] + H2O [cytosol] -> ADP [cytosol] + L-alanyl-L-glutamine [cytosol] + H+ [cytosol] + phosphate [cytosol] | several | - | (g.29982.CDS.2300 or g.29982.CDS.1233 or g.29982.CDS.1103 or g.29982.CDS.3392) or g.29982.CDS.2663 or (g.29982.CDS.811 or g.29982.CDS.1219) or (g.29982.CDS.2653 or g.29982.CDS.1765 or g.29982.CDS.762 or g.29982.CDS.1502) | -
L-alanyl-L-glutamate transport via ABC system | L-alanyl-L-glutamate [extracellular space] + ATP [cytosol] + H2O [cytosol] -> ADP [cytosol] + L-alanyl-L-glutamate [cytosol] + H+ [cytosol] + phosphate [cytosol] | several | - | (g.29982.CDS.2300 or g.29982.CDS.1233 or g.29982.CDS.1103 or g.29982.CDS.3392) or g.29982.CDS.2663 or (g.29982.CDS.1219 or g.29982.CDS.811) or (g.29982.CDS.762 or g.29982.CDS.1502 or g.29982.CDS.1765 or g.29982.CDS.2653) | -
L-alanylglycine transport via ABC system | L-alanylglycine [extracellular space] + ATP [cytosol] + H2O [cytosol] -> ADP [cytosol] + L-alanylglycine [cytosol] + H+ [cytosol] + phosphate [cytosol] | several | - | (g.29982.CDS.1233 or g.29982.CDS.2300 or g.29982.CDS.1103 or g.29982.CDS.3392) or g.29982.CDS.2663 or (g.29982.CDS.811 or g.29982.CDS.1219) or (g.29982.CDS.1765 or g.29982.CDS.1502 or g.29982.CDS.762 or g.29982.CDS.2653) | -
L-alanyl-L-histidine transport via ABC system | L-alanyl-L-histidine [extracellular space] + ATP [cytosol] + H2O [cytosol] -> ADP [cytosol] + L-alanyl-L-histidine [cytosol] + H+ [cytosol] + phosphate [cytosol] | several | - | (g.29982.CDS.3392 or g.29982.CDS.1233 or g.29982.CDS.2300 or g.29982.CDS.1103) or g.29982.CDS.2663 or (g.29982.CDS.1219 or g.29982.CDS.811) or (g.29982.CDS.762 or g.29982.CDS.1502 or g.29982.CDS.1765 or g.29982.CDS.2653) | -
L-alanyl-L-leucine transport via ABC system | L-alanyl-L-leucine [extracellular space] + ATP [cytosol] + H2O [cytosol] -> ADP [cytosol] + L-alanyl-L-leucine [cytosol] + H+ [cytosol] + phosphate [cytosol] | several | - | (g.29982.CDS.1233 or g.29982.CDS.2300 or g.29982.CDS.1103 or g.29982.CDS.3392) or g.29982.CDS.2663 or (g.29982.CDS.811 or g.29982.CDS.1219) or (g.29982.CDS.1765 or g.29982.CDS.1502 or g.29982.CDS.762 or g.29982.CDS.2653) | -
L-alanyl-L-threonine transport via ABC system | L-alanyl-L-threonine [extracellular space] + ATP [cytosol] + H2O [cytosol] -> ADP [cytosol] + L-alanyl-L-threonine [cytosol] + H+ [cytosol] + phosphate [cytosol] | several | - | (g.29982.CDS.1103 or g.29982.CDS.1233 or g.29982.CDS.2300 or g.29982.CDS.3392) or g.29982.CDS.2663 or (g.29982.CDS.1219 or g.29982.CDS.811) or (g.29982.CDS.1765 or g.29982.CDS.762 or g.29982.CDS.1502 or g.29982.CDS.2653) | -
L-Alanine Reversible Transport via Proton Symport | L-alanine [extracellular space] + H+ [extracellular space] <-> L-alanine [cytosol] + H+ [cytosol] | several | - | - | -
arbutin transport via PEP:Pyr PTS | Arbutin [extracellular space] + Phosphoenolpyruvate [cytosol] -> Arbutin 6-phosphate [cytosol] + pyruvate [cytosol] | several | - | g.29982.CDS.2812 and g.29982.CDS.2812 and (g.29982.CDS.2823 or g.29982.CDS.3031) and g.29982.CDS.2812 and g.29982.CDS.3073 | -
L-arabinose transport via ABC system | D-Arabinose [extracellular space] + ATP [cytosol] + H2O [cytosol] -> ADP [cytosol] + D-Arabinose [cytosol] + H+ [cytosol] + phosphate [cytosol] | several | - | - | -
L-arabinose transport via ABC system | L-arabinose [extracellular space] + ATP [cytosol] + H2O [cytosol] -> ADP [cytosol] + L-arabinose [cytosol] + H+ [cytosol] + phosphate [cytosol] | several | 3.6.3.17 | (g.29982.CDS.2626 or g.29982.CDS.2430) or g.29982.CDS.2811 or g.29982.CDS.2738 | -
L arginine transport in via proton symport | L-argininium(1+) [extracellular space] + H+ [extracellular space] -> L-argininium(1+) [cytosol] + H+ [cytosol] | several | - | - | -
Y+Lat2 Utilized Transport | L-argininium(1+) [extracellular space] + Ornithine [cytosol] <-> L-argininium(1+) [cytosol] + Ornithine [extracellular space] | several | - | g.29982.CDS.2120 | -
L-asparagine reversible transport via proton symport | L-asparagine [extracellular space] + H+ [extracellular space] <-> L-asparagine [cytosol] + H+ [cytosol] | several | - | - | -
arsenite transport via diffusion | arsenite [extracellular space] <-> arsenite [cytosol] | several | - | g.29982.CDS.1745 | -
Arsenate transport via permease | arsenate [extracellular space] <-> arsenate [cytosol] | several | - | g.29982.CDS.1745 | -
L-aspartate reversible transport via proton symport | L-aspartate(1-) [extracellular space] + H+ [extracellular space] <-> L-aspartate(1-) [cytosol] + H+ [cytosol] | several | - | - | -
Biotin transport via ABC system | ATP [cytosol] + Biotin [extracellular space] + H2O [cytosol] -> ADP [cytosol] + Biotin [cytosol] + H+ [cytosol] + phosphate [cytosol] | several | - | g.29982.CDS.3215 | -
butanesulfonate transport via ABC system | ATP [cytosol] + butanesulfonate [extracellular space] + H2O [cytosol] -> ADP [cytosol] + butanesulfonate [cytosol] + H+ [cytosol] + phosphate [cytosol] | several | - | g.29982.CDS.1559 and unknown gene and g.29982.CDS.1434 | -
Calcium transport via proton antiport, irreversible | calcium(2+) [extracellular space] + H+ [cytosol] -> calcium(2+) [cytosol] + H+ [extracellular space] | several | - | unknown gene | -
cadmium transport out via ABC system | ATP [cytosol] + Cadmium [cytosol] + H2O [cytosol] -> ADP [cytosol] + Cadmium [extracellular space] + H+ [cytosol] + phosphate [cytosol] | several | 3.6.3.3, 3.6.3.46 | g.29982.CDS.2452 | -
cadmium transport out via antiport, reversible | Cadmium [cytosol] + H+ [extracellular space] + potassium [extracellular space] <-> Cadmium [extracellular space] + H+ [cytosol] + potassium [cytosol] | several | - | g.29982.CDS.2474 | -
potassium transport via uniport reversible (facilitated diffusion) | potassium [extracellular space] <-> potassium [cytosol] | several | - | g.29982.CDS.1853 or g.29982.CDS.2723 | -
potassium proton antiporter irreversible | H+ [extracellular space] + potassium [cytosol] -> H+ [cytosol] + potassium [extracellular space] | several | - | g.29982.CDS.1660 or g.29982.CDS.1556 | -
H+/K+ Gastric/Non-Gastric P-ATPase And ABC ATPase | ATP [cytosol] + H2O [cytosol] + potassium [extracellular space] -> ADP [cytosol] + H+ [extracellular space] + potassium [cytosol] + phosphate [cytosol] | several | 3.6.3.10, 3.6.3.12 | g.29982.CDS.958 or g.29982.CDS.398 or g.29982.CDS.850 | -
Zinc transport out via antiport | H+ [extracellular space] + potassium [extracellular space] + Zinc [cytosol] <-> H+ [cytosol] + potassium [cytosol] + Zinc [extracellular space] | several | - | g.29982.CDS.2474 | -
zinc transport via ABC system | ATP [cytosol] + H2O [cytosol] + Zinc [extracellular space] -> ADP [cytosol] + H+ [cytosol] + phosphate [cytosol] + Zinc [cytosol] | several | 3.6.3.5 | (g.29982.CDS.2526 or g.29982.CDS.1292) and (g.29982.CDS.2976 or g.29982.CDS.1515) and (g.29982.CDS.2667 or g.29982.CDS.1658) | -
Cellobiose transport via ATP transporter | ATP [cytosol] + cellobiose [extracellular space] + H2O [cytosol] -> ADP [cytosol] + cellobiose [cytosol] + H+ [cytosol] + phosphate [cytosol] | several | - | - | -
L-cysteinylglycine transport via ABC system | ATP [cytosol] + L-cysteinylglycine [extracellular space] + H2O [cytosol] -> ADP [cytosol] + L-cysteinylglycine [cytosol] + H+ [cytosol] + phosphate [cytosol] | several | - | (g.29982.CDS.1103 or g.29982.CDS.1233 or g.29982.CDS.2300 or g.29982.CDS.3392) or g.29982.CDS.2663 or (g.29982.CDS.1219 or g.29982.CDS.811) or (g.29982.CDS.2653 or g.29982.CDS.1502 or g.29982.CDS.762 or g.29982.CDS.1765) | -
choline transport via proton symport, reversible | Choline [extracellular space] + H+ [extracellular space] <-> Choline [cytosol] + H+ [cytosol] | several | - | g.29982.CDS.2946 | -
Chitobiose transport via ABC system | ATP [cytosol] + N,N-diacetylchitobiose [extracellular space] + H2O [cytosol] -> ADP [cytosol] + N,N-diacetylchitobiose [cytosol] + H+ [cytosol] + phosphate [cytosol] | several | - | - | -
CO2 Transporter via Diffusion | CO2 [extracellular space] <-> CO2 [cytosol] | several | - | unknown gene | -
cobalt transport in/out via permease (no H+) | Co2+ [cytosol] <-> Co2+ [extracellular space] | several | - | g.29982.CDS.2251 | -
cytosine transport inout via proton symporter | cytosine [extracellular space] + H+ [extracellular space] <-> cytosine [cytosol] + H+ [cytosol] | several | - | g.29982.CDS.189 and unknown gene | -
L-cysteine reversible transport via proton symport | L-cysteine [extracellular space] + H+ [extracellular space] <-> L-cysteine [cytosol] + H+ [cytosol] | several | - | - | -
deoxycytidine transport in via proton symport reversible | Deoxycytidine [extracellular space] + H+ [extracellular space] <-> Deoxycytidine [cytosol] + H+ [cytosol] | several | - | - | -
Dopamine transport out via proton symport | dopaminium(1+) [cytosol] + H+ [cytosol] -> dopaminium(1+) [extracellular space] + H+ [extracellular space] | several | - | - | -
Deoxyribose transport via ABC system | ATP [cytosol] + 2-deoxy-D-ribose [extracellular space] + H2O [cytosol] -> ADP [cytosol] + 2-deoxy-D-ribose [cytosol] + H+ [cytosol] + phosphate [cytosol] | several | - | unknown genes and (g.29982.CDS.1931 or g.29982.CDS.3143) and g.29982.CDS.1279 | -
ethanesulfonate transport via ABC system | ATP [cytosol] + ethanesulfonate [extracellular space] + H2O [cytosol] -> ADP [cytosol] + ethanesulfonate [cytosol] + H+ [cytosol] + phosphate [cytosol] | several | - | unknown gene and g.29982.CDS.1434 and g.29982.CDS.1559 | -
iron (II) transport via ABC system | ATP [cytosol] + Fe2+ [extracellular space] + H2O [cytosol] -> ADP [cytosol] + Fe2+ [cytosol] + H+ [cytosol] + phosphate [cytosol] | several | - | - | -
Fe2 NAD oxidoreductase | 2 Fe2+ + H+ + NAD+ <-> 2 Fe3+ + NADH | cytosol | - | g.29982.CDS.732 | -
iron (III) transport via ABC system | ATP [cytosol] + Fe3+ [extracellular space] + H2O [cytosol] -> ADP [cytosol] + Fe3+ [cytosol] + H+ [cytosol] + phosphate [cytosol] | several | 3.6.3.30 | unknown gene | -
iron III transport | Fe3+ [extracellular space] -> Fe3+ [cytosol] | several | - | g.29982.CDS.3435 and g.29982.CDS.3368 | -
Folate transport via proton simport | Folate [extracellular space] + H+ [extracellular space] <-> Folate [cytosol] + H+ [cytosol] | several | - | unknown gene | -
formate transport via diffusion | Formate [extracellular space] <-> Formate [cytosol] | several | - | - | -
D-fructose transport via PEP:Pyr PTS | D-Fructose [extracellular space] + Phosphoenolpyruvate [cytosol] -> D-Fructose 1-phosphate [cytosol] + pyruvate [cytosol] | several | - | (g.29982.CDS.2823 or g.29982.CDS.3031) and g.29982.CDS.2967 and g.29982.CDS.2967 and g.29982.CDS.3073 and g.29982.CDS.2967 | -
L-fucose transport via proton symport (2 per proton) | 2 L-fucose [extracellular space] + H+ [extracellular space] <-> 2 L-fucose [cytosol] + H+ [cytosol] | several | - | - | -
Galactitol transport via PEP:Pyr PTS | galactitol [extracellular space] + Phosphoenolpyruvate [cytosol] -> Galactitol 1-phosphate [cytosol] + pyruvate [cytosol] | several | - | unknown gene and (g.29982.CDS.3031 or g.29982.CDS.2823) and g.29982.CDS.3073 and unknown genes | -
D-galactose transport via ABC system | ATP [cytosol] + D-Galactose [extracellular space] + H2O [cytosol] -> ADP [cytosol] + D-Galactose [cytosol] + H+ [cytosol] + phosphate [cytosol] | several | 3.6.3.17 | - | -
D-glucosamine transport via PEP:Pyr PTS | D-Glucosamine [extracellular space] + Phosphoenolpyruvate [cytosol] -> D-Glucosamine 6-phosphate [cytosol] + pyruvate [cytosol] | several | - | g.29982.CDS.3073 and (g.29982.CDS.3031 or g.29982.CDS.2823) | -
Glycoaldehydye reversible transport | glycolaldehyde [extracellular space] <-> glycolaldehyde [cytosol] | several | - | - | -
D-gluconate transport via proton symport, reversible | D-gluconate [extracellular space] + H+ [extracellular space] <-> D-gluconate [cytosol] + H+ [cytosol] | several | - | - | -
D-glucose transport via ABC system | ATP [cytosol] + D-glucose [extracellular space] + H2O [cytosol] -> ADP [cytosol] + D-glucose [cytosol] + H+ [cytosol] + phosphate [cytosol] | several | 3.6.3.17 | - | -
D-glucose transport via PEP:Pyr PTS | D-glucose [extracellular space] + Phosphoenolpyruvate [cytosol] -> D-Glucose 6-phosphate [cytosol] + pyruvate [cytosol] | several | - | unknown gene and (g.29982.CDS.3031 or g.29982.CDS.2823) and unknown gene and g.29982.CDS.3073 and unknown gene | -
D-glucose transport in via proton symport | D-glucose [extracellular space] + H+ [extracellular space] -> D-glucose [cytosol] + H+ [cytosol] | several | - | g.29982.CDS.2396 | -
L-glutamine reversible transport via proton symport | L-glutamine [extracellular space] + H+ [extracellular space] <-> L-glutamine [cytosol] + H+ [cytosol] | several | - | - | -
L-glutamate transport via proton symport, reversible | L-glutamate(1-) [extracellular space] + H+ [extracellular space] <-> L-glutamate(1-) [cytosol] + H+ [cytosol] | several | - | - | -
Glycyl-L-asparagine transport via ABC system | ATP [cytosol] + Glycyl-L-asparagine [extracellular space] + H2O [cytosol] -> ADP [cytosol] + Glycyl-L-asparagine [cytosol] + H+ [cytosol] + phosphate [cytosol] | several | - | (g.29982.CDS.3392 or g.29982.CDS.1233 or g.29982.CDS.1103 or g.29982.CDS.2300) or g.29982.CDS.2663 or (g.29982.CDS.1219 or g.29982.CDS.811) or (g.29982.CDS.2653 or g.29982.CDS.1765 or g.29982.CDS.1502 or g.29982.CDS.762) | -
Glycyl-L-aspartate transport via ABC system | ATP [cytosol] + Glycyl-L-aspartate [extracellular space] + H2O [cytosol] -> ADP [cytosol] + Glycyl-L-aspartate [cytosol] + H+ [cytosol] + phosphate [cytosol] | several | - | (g.29982.CDS.3392 or g.29982.CDS.1103 or g.29982.CDS.1233 or g.29982.CDS.2300) or g.29982.CDS.2663 or (g.29982.CDS.811 or g.29982.CDS.1219) or (g.29982.CDS.2653 or g.29982.CDS.1502 or g.29982.CDS.762 or g.29982.CDS.1765) | -
Glycine betaine transport via ABC system | ATP [cytosol] + glycine betaine [extracellular space] + H2O [cytosol] -> ADP [cytosol] + glycine betaine [cytosol] + H+ [cytosol] + phosphate [cytosol] | several | - | (g.29982.CDS.2102 or g.29982.CDS.2932) or g.29982.CDS.2646 or g.29982.CDS.2299 | -
sn-Glycerol 3-phosphate transport via ABC system | ATP [cytosol] + Glycerol 3-phosphate [extracellular space] + H2O [cytosol] -> ADP [cytosol] + Glycerol 3-phosphate [cytosol] + H+ [cytosol] + phosphate [cytosol] | several | 3.6.3.20 | g.29982.CDS.1467 | -
Gly-Cys ABC transporter | ATP [cytosol] + Gly-Cys [extracellular space] + H2O [cytosol] -> ADP [cytosol] + Gly-Cys [cytosol] + H+ [cytosol] + phosphate [cytosol] | several | - | (g.29982.CDS.1103 or g.29982.CDS.1233 or g.29982.CDS.2300 or g.29982.CDS.3392) or g.29982.CDS.2663 or (g.29982.CDS.811 or g.29982.CDS.1219) or (g.29982.CDS.1765 or g.29982.CDS.762 or g.29982.CDS.1502 or g.29982.CDS.2653) | -
Glycerol Transport via Channel | Glycerol [cytosol] <-> Glycerol [extracellular space] | several | - | - | -
Glycyl-L-glutamine transport via ABC system | ATP [cytosol] + Glycyl-L-glutamine [extracellular space] + H2O [cytosol] -> ADP [cytosol] + Glycyl-L-glutamine [cytosol] + H+ [cytosol] + phosphate [cytosol] | several | - | (g.29982.CDS.3392 or g.29982.CDS.2300 or g.29982.CDS.1233 or g.29982.CDS.1103) or g.29982.CDS.2663 or (g.29982.CDS.811 or g.29982.CDS.1219) or (g.29982.CDS.762 or g.29982.CDS.1502 or g.29982.CDS.1765 or g.29982.CDS.2653) | -
Glycyl-L-glutamate transport via ABC system | ATP [cytosol] + Glycyl-L-glutamate [extracellular space] + H2O [cytosol] -> ADP [cytosol] + Glycyl-L-glutamate [cytosol] + H+ [cytosol] + phosphate [cytosol] | several | - | (g.29982.CDS.1233 or g.29982.CDS.2300 or g.29982.CDS.1103 or g.29982.CDS.3392) or g.29982.CDS.2663 or (g.29982.CDS.1219 or g.29982.CDS.811) or (g.29982.CDS.1502 or g.29982.CDS.762 or g.29982.CDS.1765 or g.29982.CDS.2653) | -
Transport of Glycylleucine by the Apical Pept1 Amino Acid Transporters | Glycylleucine [extracellular space] + H+ [extracellular space] -> Glycylleucine [cytosol] + H+ [cytosol] | several | - | (g.29982.CDS.2300 or g.29982.CDS.1233 or g.29982.CDS.1103 or g.29982.CDS.3392) or g.29982.CDS.2663 or (g.29982.CDS.1219 or g.29982.CDS.811) or (g.29982.CDS.2653 or g.29982.CDS.1502 or g.29982.CDS.762 or g.29982.CDS.1765) | -
Glycyl-L-methionine transport via ABC system | ATP [cytosol] + Glycyl-L-methionine [extracellular space] + H2O [cytosol] -> ADP [cytosol] + Glycyl-L-methionine [cytosol] + H+ [cytosol] + phosphate [cytosol] | several | - | (g.29982.CDS.3392 or g.29982.CDS.1233 or g.29982.CDS.1103 or g.29982.CDS.2300) or g.29982.CDS.2663 or (g.29982.CDS.1219 or g.29982.CDS.811) or (g.29982.CDS.2653 or g.29982.CDS.1765 or g.29982.CDS.762 or g.29982.CDS.1502) | -
Glycyl-L-phenylalanine transport via ABC system | ATP [cytosol] + Glycylphenylalanine [extracellular space] + H2O [cytosol] -> ADP [cytosol] + Glycylphenylalanine [cytosol] + H+ [cytosol] + phosphate [cytosol] | several | - | (g.29982.CDS.2300 or g.29982.CDS.1233 or g.29982.CDS.1103 or g.29982.CDS.3392) or g.29982.CDS.2663 or (g.29982.CDS.1219 or g.29982.CDS.811) or (g.29982.CDS.2653 or g.29982.CDS.1765 or g.29982.CDS.762 or g.29982.CDS.1502) | -
Glycyl-L-proline transport via ABC system | ATP [cytosol] + Glycylproline [extracellular space] + H2O [cytosol] -> ADP [cytosol] + Glycylproline [cytosol] + H+ [cytosol] + phosphate [cytosol] | several | - | (g.29982.CDS.2300 or g.29982.CDS.1233 or g.29982.CDS.1103 or g.29982.CDS.3392) or g.29982.CDS.2663 or (g.29982.CDS.811 or g.29982.CDS.1219) or (g.29982.CDS.1765 or g.29982.CDS.762 or g.29982.CDS.1502 or g.29982.CDS.2653) | -

Subsystem: Transport, extracellular